One subsystem of Path2Models BMID000000142259, a genome-scale metabolic model of Edwardsiella tarda C07-087: 4 reactions and 1 gene.
The model assigns no subsystems; reactions are grouped by the KEGG pathway of their KEGG reaction, so a group may be only a fragment of its pathway. Arrows are two-way because the pipeline did not curate directions.

1. Plasmanylcholine 2-acylhydrolase, EC 3.1.1.4
   1-alkyl-sn-glycero-3-phosphocholine + fatty acid anion <-> 2-acyl-1-alkyl-sn-glycero-3-phosphocholine + H2O  (intracellular)
   Genes: ETAC_00500

2. Acyl-CoA:1-alkyl-sn-glycero-3-phosphocholine O-acyltransferase, EC 2.3.1.23, 2.3.1.63
   1-alkyl-sn-glycero-3-phosphocholine + acyl-CoA <-> CoA + 2-acyl-1-alkyl-sn-glycero-3-phosphocholine  (intracellular)
   Genes: ETAC_00500

3. Plasmenylethanolamine 2-acylhydrolase, EC 3.1.1.4
   1-(alk-1-enyl)-sn-glycero-3-phosphoethanolamine + fatty acid anion <-> 1-(alk-1-enyl)-2-acyl-sn-glycero-3-phosphoethanolamine + H2O  (intracellular)
   Genes: ETAC_00500

4. Acyl-CoA:1-alkenylglycerophosphoethanolamine O-acyltransferase, EC 2.3.1.121
   CoA + 1-(alk-1-enyl)-2-acyl-sn-glycero-3-phosphoethanolamine <-> acyl-CoA + 1-(alk-1-enyl)-sn-glycero-3-phosphoethanolamine  (intracellular)
   Genes: ETAC_00500

Subsystem: Ether lipid metabolism